Cardiolipin Biosynthesis CL(13:0/a-13:0/a-25:0/a-25:0) (SMP0270659)

Organism: Mus musculus
Category: Metabolite Pathway / Metabolic

Summary
Cardiolipin (CL) is an important component of the inner mitochondrial membrane where it constitutes about 20% of the total lipid composition. It is essential for the optimal function of numerous enzymes that are involved in mitochondrial energy metabolism (Wikipedia). Cardiolipin biosynthesis occurs mainly in the mitochondria, but there also exists an alternative synthesis route for CDP-diacylglycerol that takes place in the endoplasmic reticulum. This second route may supplement this pathway. All membrane-localized enzymes are coloured dark green in the image. First, dihydroxyacetone phosphate (or glycerone phosphate) from glycolysis is used by the cytosolic enzyme glycerol-3-phosphate dehydrogenase [NAD(+)] to synthesize sn-glycerol 3-phosphate. Second, the mitochondrial outer membrane enzyme glycerol-3-phosphate acyltransferase esterifies an acyl-group to the sn-1 position of sn-glycerol 3-phosphate to form 1-acyl-sn-glycerol 3-phosphate (lysophosphatidic acid or LPA). Third, the enzyme 1-acyl-sn-glycerol-3-phosphate acyltransferase converts LPA into phosphatidic acid (PA or 1,2-diacyl-sn-glycerol 3-phosphate) by esterifying an acyl-group to the sn-2 position of the glycerol backbone. PA is then transferred to the inner mitochondrial membrane to continue cardiolipin synthesis. Fourth, magnesium-dependent phosphatidate cytidylyltransferase catalyzes the conversion of PA into CDP-diacylglycerol. Fifth, CDP-diacylglycerol--glycerol-3-phosphate 3-phosphatidyltransferase synthesizes phosphatidylglycerophosphate (PGP). Sixth, phosphatidylglycerophosphatase and protein-tyrosine phosphatase dephosphorylates PGP to form phosphatidylglycerol (PG). Last, cardiolipin synthase catalyzes the synthesis of cardiolipin by transferring a phosphatidyl group from a second CDP-diacylglycerol to PG. It requires a divalent metal cation cofactor.

References
PMID 3027100, PMID 3755721, PMID 3015943, PMID 1721057, PMID 16682971, PMID 16141072